lane821s003043_bin.1.s (franciscozorrilla/soil_auxo): genome-scale metabolic model of an organism or community that the file does not name
File lane821s003043_bin.1.s.xml in the GitHub repository franciscozorrilla/soil_auxo.
Description: This model was built with CarveMe version 1.5.1

The model has 1497 reactions, 1093 metabolites and 484 genes. Metabolites by compartment: cytosol 682, periplasm 207, extracellular space 204.
The model file names no subsystems; reactions are grouped by the subsystem or pathway that their identifiers have in BiGG, VMH, KEGG or MetaCyc, so a group may be only a fragment of its pathway.

Subsystems (reactions, genes):
- Exchange and demand reactions: 201, 0
- Transport, Inner Membrane: 160, 87
- Transport: 106, 69
- Cofactor and Prosthetic Group Biosynthesis: 84, 45
- Transport, Outer Membrane Porin: 79, 0
- Glycerophospholipid metabolism: 79, 4
- Nucleotide Salvage Pathway: 74, 33
- Alternate Carbon Metabolism: 59, 46
- Membrane Lipid Metabolism: 50, 10
- Inorganic Ion Transport and Metabolism: 49, 37
- Cell Envelope Biosynthesis: 40, 8
- Transport, extracellular: 35, 24
- Arginine and proline metabolism: 21, 14
- Transport, Outer Membrane: 19, 1
- Glycolysis / Gluconeogenesis: 18, 23
- Oxidative Phosphorylation: 18, 15
- Murein Recycling: 17, 6
- Amino acids and related molecules: 15, 7
- Purine and Pyrimidine Biosynthesis: 15, 4
- Cysteine Metabolism: 13, 9
- Methionine Metabolism: 13, 7
- Threonine and Lysine Metabolism: 12, 6
- Valine, leucine, and isoleucine metabolism: 11, 6
- Carbohydrates and related molecules: 11, 6
- Histidine metabolism: 11, 5
- Tyrosine, Tryptophan, and Phenylalanine Metabolism: 10, 8
- Murein Biosynthesis: 10, 4
- Amino Acid Metabolism: 9, 5
- Nitrogen metabolism: 9, 4
- Reactions with no subsystem: 9, 3
- Folate Metabolism: 8, 6
- 4 hydroxyphenylacetate catabolism: 7, 4
- Pyruvate metabolism: 7, 5
- Lipids: 7, 8
- Glycine and Serine Metabolism: 7, 7
- Valine, leucine and isoleucine degradation: 7, 4
- Pentose phosphate pathway: 7, 2
- Aromatic Compounds Degradation, B Ketoadipate pathway: 6, 1
- Aromatic Compound degradation: 6, 3
- Nucleotides and nucleic acids: 5, 2
- Citric Acid Cycle: 5, 3
- Glycine, serine and threonine metabolism: 5, 2
- ATP-driven transport: 5, 4
- Fatty acid activation: 5, 1
- Tyrosine metabolism: 5, 3
- Xylan Metabolism: 5, 3
- Transport of unknown mechanism: 4, 0
- Fatty Acid Degradation: 4, 3
- Butanoate metabolism: 4, 3
- Nucleotide Metabolism: 4, 1
- Lysine metabolism: 4, 4
- Alternate Carbon and Nitrogen source, Amines and Polyamines Metabolism: 4, 1
- Fatty Acid Metabolism: 4, 0
- Fatty acid synthesis: 4, 4
- Anaplerotic Reactions: 4, 3
- Transport, ABC system: 3, 0
- Alanine and Aspartate Metabolism: 3, 3
- Glycerolipid metabolism: 3, 4
- Methylglyoxal Metabolism: 3, 4
- Starch and sucrose metabolism: 3, 3
- Cell Envelope Biosynthesis, Cellulose Metabolism: 3, 0
- Phosphate and sulfur: 3, 0
- Galactose metabolism: 3, 3
- Glutamate metabolism: 3, 3
- Mannan Metabolism: 3, 1
- Glyoxylate Metabolism: 2, 2
- Selenoamino acid metabolism: 2, 1
- Redox Metabolism: 2, 1
- Nicotinate and nicotinamide metabolism: 2, 1
- Carbohydrate Metabolism: 2, 1
- Purine metabolism: 2, 1
- Folate biosynthesis: 2, 1
- Phenylacetyl-CoA pathway: 2, 3
- Alternate Carbon, Ascorbate and Aldarate Metabolism: 2, 0
- Fructose and mannose metabolism: 2, 1
- Membrane bioenergetics: 2, 2
- Secondary transporters: 2, 0
- Glucan Metabolism: 2, 2
- Glyoxylate and dicarboxylate metabolism: 2, 1
- Calvin cycle/Pentose phosphate pathway: 2, 0
- Central Metabolism: 2, 4
- Biomass and maintenance functions: 2, 2
- Sulfur metabolism: 2, 0
- Phenylalanine metabolism: 2, 6
- Cofactor and Prosthetic Group Metabolism: 2, 5
- Pantothenate and CoA biosynthesis: 1, 0
- Ubiquinone and other terpenoid-quinone biosynthesis: 1, 0
- Alanine, aspartate and glutamate metabolism: 1, 0
- Benzoate degradation: 1, 2
- Cofactor and Prosthetic Group Biosynthesis, Thiamine Metabolism: 1, 0
- Aminosugars metabolism: 1, 0
- Purine synthesis: 1, 0
- IMP Biosynthesis: 1, 1
- Lysine degradation: 1, 0
- Pentose and glucuronate interconversions: 1, 1
- arsenate detoxification II: 1, 1
- ROS Detoxification: 1, 1
- Sulfite metabolism: 1, 1
- Pyrimidine metabolism: 1, 0
- Alternate Carbon and Nitrogen source, D Amino acids Metabolism: 1, 0
- Energy Production and Conversion: 1, 0
- Iron uptake and metabolism: 1, 0
- DGLU transport: 1, 0
- Aromatic Compounds Degradation, Toluene Pathway: 1, 0
- Energy Metabolism: 1, 0
- Fatty acid elongation: 1, 3
- Channel-type facilitator: 1, 4
- Laminarine Metabolism: 1, 2
- Inositol Metabolism: 1, 1
- Propanoate metabolism: 1, 0
- Lipid Metabolism: 1, 0
- beta-Alanine metabolism: 1, 0
- Other: 1, 0
- Aromatic Acid Breakdown: 1, 1
- Glyoxylate Biosynthesis: 1, 0
- Vitamins and Cofactor Biosynthesis: 1, 0
- Translation: 1, 1
- Oxidoreduction of electron transfer metabolites: 1, 1
- Thiamine metabolism: 1, 0
- Tryptophan metabolism: 1, 2
- Stickland Reaction: 1, 0
- Phenylalanine, tyrosine and tryptophan biosynthesis: 1, 0

Biomass reaction Biomass reaction: 0.000223 10-Formyltetrahydrofolate + 0.513689 L-Alanine + 0.000223 S-Adenosyl-L-methionine + 0.295792 L-Arginine + 0.241055 L-Asparagine + 0.241055 L-Aspartate + 54.1248 ATP + 0.005205 Calcium + 0.005205 Chloride + 0.000576 Coenzyme A + 0.0001 Co2+ + 0.133508 CTP + 0.000709 Copper + 0.09158 L-Cysteine + 0.026166 DATP + 0.027017 DCTP + 0.027017 DGTP + 0.026166 DTTP + 0.000223 Flavin adenine dinucleotide oxidized + 0.006715 Fe2+ + 0.007808 Iron (Fe3+) + 0.26316 L-Glutamine + 0.26316 L-Glutamate + 0.612638 Glycine + 0.215096 GTP + 48.6015 H2O + 0.094738 L-Histidine + 0.290529 L-Isoleucine + 0.195193 Potassium + 0.450531 L-Leucine + 0.343161 L-Lysine + 0.153686 L-Methionine + 0.008675 Magnesium + 0.000223 5,10-Methylenetetrahydrofolate + 0.000691 Manganese + 0.0001 Menaquinol 8 + 0.001831 Nicotinamide adenine dinucleotide + 0.000447 Nicotinamide adenine dinucleotide phosphate + 0.185265 L-Phenylalanine + 0.221055 L-Proline + 0.000223 Pyridoxal 5'-phosphate + 0.000223 Riboflavin C17H20N4O6 + 0.215792 L-Serine + 0.004338 Sulfate + 0.000223 5,6,7,8-Tetrahydrofolate + 0.000223 Thiamine diphosphate + 0.253687 L-Threonine + 0.056843 L-Tryptophan + 0.137896 L-Tyrosine + 0.1 Undecaprenyl-diphospho-N-acetylmuramoyl-(N-acetylglucosamine)-L-ala-D-glu-meso-2,6-diaminopimeloyl-D-ala-D-ala + 0.144104 UTP + 0.423162 L-Valine + 0.000341 Zinc => 53.95 ADP + 53.95 H+ + 53.9457 Phosphate + 0.773903 Diphosphate